One subsystem of 425254.0 (lanl/friendlyNets), a genome-scale metabolic model of Cellulosilyticum ruminicola: 17 reactions and 27 genes.
The model file names no subsystems; reactions are grouped by the subsystem or pathway that their identifiers have in BiGG, VMH, KEGG or MetaCyc, so a group may be only a fragment of its pathway.

- Acetyl-CoA + L-Serine -> CoA + O-Acetyl-L-serine in the cytosol. acetyl-CoA:L-serine O-acetyltransferase (EC 2.3.1.30), encoded by WP_054742532.1 or WP_242861520.1 or WP_054740243.1.
- H2S + O-Acetyl-L-serine -> Acetate + L-Cysteine in the cytosol. O3-acetyl-L-serine:hydrogen-sulfide 2-amino-2-carboxyethyltransferase (EC 2.5.1.47, 2.5.1.65), encoded by WP_054741411.1 or WP_054742585.1 or WP_054740244.1 or WP_242861432.1 or WP_054741418.1.
- 2-Oxoglutarate + L-Cysteine <-> Mercaptopyruvate + L-Glutamate in the cytosol. L-Cysteine:2-oxoglutarate aminotransferase (EC 2.6.1.1, 2.6.1.3), encoded by WP_083461444.1 or WP_054743945.1 or WP_054740246.1 or WP_054742200.1 or WP_054742886.1 or WP_054739287.1.
- L-Cysteine + O-Succinyl-L-homoserine <-> Succinate + H+ + (2R)-2-azaniumyl-4-{[(2R)-2-azaniumyl-2-carboxylatoethyl]sulfanyl}butanoate in the cytosol. O-Succinyl-L-homoserine succinate-lyase (adding cysteine) (EC 2.5.1.48, 4.2.99.9), encoded by WP_054739723.1 or WP_054744066.1.
- O-Acetyl-L-homoserine + H2S2O3 + trdrd -> Acetate + H+ + Sulfite + Homocysteine + trdox in the cytosol. O-acetyl-L-homoserine acetate-lyase (L-homocysteine forming), encoded by WP_054739723.1 or WP_054744066.1.
- Homocysteine + 5-Methyltetrahydrofolate <-> L-Methionine + Tetrahydrofolate in the cytosol. 5-Methyltetrahydrofolate:L-homocysteine S-methyltransferase (EC 2.1.1.13), encoded by WP_054739765.1 or WP_054739698.1.
- H2O + ATP + L-Methionine -> Phosphate + PPi + S-Adenosyl-L-methionine + H+ in the cytosol. ATP:L-methionine S-adenosyltransferase (EC 2.5.1.6), encoded by WP_054742147.1 or WP_083461304.1 or WP_054739649.1.
- S-Adenosyl-L-methionine + H+ -> CO2 + S-Adenosylmethioninamine in the cytosol. S-adenosyl-L-methionine carboxy-lyase [(5-deoxy-5-adenosyl)(3-aminopropyl)methylsulfonium-forming] (EC 4.1.1.50), encoded by WP_054740417.1.
- S-Adenosylmethioninamine + Putrescine -> H+ + 5-Methylthioadenosine + Spermidine in the cytosol. S-Adenosylmethioninamine:putrescine 3-aminopropyltransferase (EC 2.5.1.16), encoded by WP_054742496.1.
- 5-Methylthioadenosine + H2O <-> Adenine + 5-Methylthio-D-ribose in the cytosol. Methylthioadenosine methylthioribohydrolase (EC 3.2.2.16, 3.2.2.9), encoded by WP_054742726.1 and WP_054742726.1.
- H2O + S-Adenosyl-homocysteine <-> Adenine + S-Ribosylhomocysteine in the cytosol. S-Adenosyl-L-homocysteine homocysteinylribohydrolase (EC 3.2.2.9), encoded by WP_054742726.1.
- S-Adenosyl-L-methionine -> S-Adenosyl-homocysteine + H+ in the cytosol. S-adenosyl-L-methionine:premithramycin-A3' C-methyltransferase (EC 2.1.1.-), no gene assigned.
- H2O + S-Adenosyl-homocysteine <-> Homocysteine + Adenosine in the cytosol. S-Adenosyl-L-homocysteine hydrolase (EC 3.3.1.1), encoded by WP_054739303.1.
- H2O + L-Methionine <-> MTTL + NH3 + 2-Oxobutyrate in the cytosol. L-methionine methanethiol-lyase (deaminating;2-oxobutanoate-forming) (EC 4.4.1.11), encoded by WP_054741237.1.
- H2S + O-Acetyl-L-homoserine -> Acetate + Homocysteine in the cytosol. O-acetyl-L-homoserine:hydrogen sulfide S-(3-amino-3-carboxypropyl)transferase (EC 2.5.1.49, 4.2.99.10), encoded by WP_054739723.1 or WP_054744066.1.
- Succinyl-CoA + L-Homoserine -> CoA + O-Succinyl-L-homoserine in the cytosol. Succinyl-CoA:L-homoserine O-succinyltransferase (EC 2.3.1.46), encoded by WP_054739800.1.
- O-Succinyl-L-homoserine + H2S -> Succinate + Homocysteine in the cytosol. O4-succinyl-L-homoserine:hydrogen sulfide S-(3-amino-3-carboxypropyl)transferase (EC 2.5.1.-, 2.5.1.48), encoded by WP_054739723.1 or WP_054744066.1.

Genes: WP_054742532.1, WP_242861520.1, WP_054740243.1, WP_054742726.1, WP_054741411.1, WP_054742585.1, WP_054740244.1, WP_242861432.1, WP_054741418.1, WP_054739723.1, WP_054744066.1, WP_054742147.1, WP_083461304.1, WP_054739649.1, WP_083461444.1, WP_054743945.1, WP_054740246.1, WP_054742200.1, WP_054742886.1, WP_054739287.1, WP_054741237.1, WP_054739765.1, WP_054739698.1, WP_054742496.1, WP_054739303.1, WP_054739800.1, WP_054740417.1

Subsystem: Cysteine and methionine metabolism